One subsystem of Diaphorobacter-nitroreducens (paromita98/RECONSTRUCTION-OF-GENOME-SCALE-METABOLIC-MODEL), a genome-scale metabolic model of Diaphorobacter nitroreducens: 4 reactions and 1 gene.

1. Thioglucoside glucohydrolase, EC 3.2.1.147, 3.2.3.1
   H2O + Glucobrassicin → H+ + D-Glucose + Sulfate + S + 3-Indoleacetonitrile  (cytosol)
   Genes: NZ_CP016278_1_2702219_2700447

2. Thioglucoside glucohydrolase, EC 3.2.1.147, 3.2.3.1
   Thiol + Sugar → H2O + Thioglucoside  (cytosol)
   Genes: NZ_CP016278_1_2702219_2700447

3. Thioglucoside glucohydrolase, EC 3.2.1.147, 3.2.3.1
   H2O + Glucobrassicin → H+ + Sulfate + S + beta-D-Glucose + 3-Indoleacetonitrile  (cytosol)
   Genes: NZ_CP016278_1_2702219_2700447

4. Thioglucoside glucohydrolase, EC 3.2.1.147, 3.2.3.1
   H2O + Glucobrassicin → H+ + Sulfate + S + 3-Indoleacetonitrile + ALPHA-D-GLUCOSE  (cytosol)
   Genes: NZ_CP016278_1_2702219_2700447

Subsystem: indole glucosinolate activation (herbivore attack)